Propanoate metabolism in Sulfolobus tokodaii (strain DSM 16993 / JCM 10545 / NBRC 100140 / 7)
Subsystem of Path2Models BMID000000141386, a genome-scale metabolic model of Sulfolobus tokodaii (strain DSM 16993 / JCM 10545 / NBRC 100140 / 7). It holds 19 reactions and 31 genes.
The model assigns no subsystems; reactions are grouped by the KEGG pathway of their KEGG reaction, so a group may be only a fragment of its pathway. Arrows are two-way because the pipeline did not curate directions.

1. Acetyl-CoA:acetyl-CoA C-acetyltransferase (MNXR341_i), EC 2.3.1.16, 2.3.1.9
   CoA + acetoacetyl-CoA(4-) <-> 2 acetyl-CoA(4-)  (intracellular)
   Genes: STK_RS00420 [ST0079] or STK_RS02940 [ST0514] or STK_RS10070 [ST1799] or STK_RS10075 [ST1800] or STK_RS13310 [ST2418]

2. 3-Oxopropanoate:NAD+ oxidoreductase (decarboxylating, CoA-acetylating) (MNXR3607_i), EC 1.2.1.-, 1.2.1.18, 1.2.1.27
   CoA + 3-oxopropanoate + NAD(+) <-> NADH(2-) + CO(2) + acetyl-CoA(4-)  (intracellular)
   Genes: STK_RS06175 [ST1116]

3. 3-Oxopropanoate:NADP+ oxidoreductase (decarboxylating, CoA-acetylating) (MNXR5704_i), EC 1.2.1.-, 1.2.1.18
   CO(2) + acetyl-CoA(4-) + NADPH <-> CoA + 3-oxopropanoate + NADP(+)  (intracellular)
   Genes: STK_RS06175 [ST1116]

4. beta-alanine:2-oxoglutarate aminotransferase (MNXR32735_i), EC 2.6.1.19, 2.6.1.55
   3-oxopropanoate + L-glutamate <-> beta-alanine zwitterion + 2-oxoglutarate  (intracellular)
   Genes: STK_RS06165 [ST1114] or STK_RS04090 [ST0735]

5. L-Alanine:3-oxopropanoate aminotransferase (MNXR738_i), EC 2.6.1.18
   3-oxopropanoate + L-alanine zwitterion <-> beta-alanine zwitterion + pyruvate  (intracellular)
   Genes: STK_RS04090 [ST0735] or STK_RS06165 [ST1114]

6. 3-oxopropanoate:NADP+ oxidoreductase (CoA-malonylating) (MNXR8994_i), EC 1.2.1.-, 1.2.1.18, 1.2.1.75
   H(+) + malonyl-CoA(5-) + NADPH <-> CoA + 3-oxopropanoate + NADP(+)  (intracellular)
   Genes: STK_RS06175 [ST1116] or asd [ST2171]

7. Acetyl-CoA:carbon-dioxide ligase (ADP-forming) (MNXR358_i), EC 6.4.1.2
   H(+) + malonyl-CoA(5-) + ADP + phosphate <-> acetyl-CoA(4-) + ATP + bicarbonate  (intracellular)
   Genes: STK_RS03345 [ST0591] or STK_RS03350 [ST0592] or STK_RS03355 [ST0593]

8. Propanoyl-CoA:carbon-dioxide ligase (ADP-forming) (MNXR4384_i), EC 6.4.1.3
   H(+) + (S)-methylmalonyl-CoA(5-) + ADP + phosphate <-> ATP + bicarbonate + propionyl-CoA(4-)  (intracellular)
   Genes: STK_RS03345 [ST0591] or STK_RS03350 [ST0592] or STK_RS03355 [ST0593]

9. (S)-Methylmalonate semialdehyde:NAD+ oxidoreductase (CoA-propanoylating) (MNXR3609_i), EC 1.2.1.27
   CoA + NAD(+) + (S)-methylmalonate semialdehyde <-> NADH(2-) + CO(2) + propionyl-CoA(4-)  (intracellular)
   Genes: STK_RS06175 [ST1116]

10. 2-oxobutanoate:ferredoxin 2-oxidoreductase (CoA-propanoylating) (MNXR6978_i), EC 1.2.7.1, 1.2.7.2
   2 H(+) + CO(2) + 2 reduced ferredoxin + propionyl-CoA(4-) <-> CoA + 2-oxobutanoate + 2 oxidized ferredoxin  (intracellular)
   Genes: STK_RS08545 [ST1531] or STK_RS08555 [ST1532] or STK_RS08560 [ST1533] or porB [ST1787] or STK_RS10000 [ST1788]

11. 3-Oxopropanoate:NAD+ oxidoreductase (decarboxylating, CoA-acetylating) (MNXR15324_i), EC 1.2.1.18
   H(+) + NADH(2-) + (R)-methylmalonyl-CoA(5-) <-> CoA + NAD(+) + (S)-methylmalonate semialdehyde  (intracellular)
   Genes: STK_RS06175 [ST1116]

12. Propionyladenylate:CoA propionyltransferase (MNXR5630_i), EC 6.2.1.1, 6.2.1.17
   H(+) + AMP + propionyl-CoA(4-) <-> CoA + propanoyl-AMP(1-)  (intracellular)
   Genes: STK_RS00280 [ST0050] or acs [ST0730] or STK_RS06570 [ST1190] or STK_RS10055 [ST1796] or STK_RS10095 [ST1803] or acs [ST2019] or STK_RS11830 [ST2139] or STK_RS14105 [ST2575]

13. ATP:propanoate adenylyltransferase (MNXR5887_i), EC 2.8.3.1, 6.2.1.1, 6.2.1.17
   H(+) + ATP + propionate <-> diphosphate(3-) + propanoyl-AMP(1-)  (intracellular)
   Genes: STK_RS00280 [ST0050] or acs [ST0730] or STK_RS06570 [ST1190] or STK_RS10055 [ST1796] or STK_RS10095 [ST1803] or acs [ST2019] or STK_RS11830 [ST2139] or STK_RS14105 [ST2575]

14. 2-Hydroxybutane-1,2,3-tricarboxylate hydro-lyase (MNXR3440_i), EC 4.2.1.79
   (2R,3S)-2-methylcitrate <-> (Z)-but-2-ene-1,2,3-tricarboxylate + H2O  (intracellular)
   Genes: STK_RS10120 [ST1810]

15. 3-Hydroxypropionyl-CoA hydro-lyase (MNXR4458_i), EC 4.2.1.116, 4.2.1.17
   H2O + acryloyl-CoA(4-) <-> 3-hydroxypropanoyl-CoA(4-)  (intracellular)
   Genes: STK_RS08470 [ST1516]

16. Succinate:CoA ligase (ADP-forming) (MNXR4958_i), EC 6.2.1.4, 6.2.1.5
   ADP + phosphate + succinyl-CoA(5-) <-> CoA + succinate(2-) + ATP  (intracellular)
   Genes: sucD [ST0962] or STK_RS05335 [ST0963]

17. Succinate:CoA ligase (GDP-forming) (MNXR55927_i), EC 6.2.1.4
   H(+) + CoA + succinate(2-) + GTP <-> GDP(2-) + phosphate + succinyl-CoA(5-)  (intracellular)
   Genes: sucD [ST0962] or STK_RS05335 [ST0963]

18. (R)-Methylmalonyl-CoA CoA-carbonylmutase (MNXR3604_i), EC 5.4.99.2
   succinyl-CoA(5-) <-> (R)-methylmalonyl-CoA(5-)  (intracellular)
   Genes: STK_RS03140 [ST0552] or STK_RS11620 [ST2096]

19. Methylmalonyl-CoA epimerase (MNXR3601_i), EC 5.1.99.1
   (R)-methylmalonyl-CoA(5-) <-> (S)-methylmalonyl-CoA(5-)  (intracellular)
   Genes: mce [ST0554]

Genes: sucD, STK_RS05335, STK_RS00420, STK_RS02940, STK_RS10070, STK_RS10075, STK_RS13310, STK_RS03140, STK_RS11620, mce, STK_RS03345, STK_RS03350, STK_RS03355, STK_RS06175, STK_RS06165, STK_RS04090, STK_RS10120, STK_RS00280, acs, STK_RS06570, STK_RS10055, STK_RS10095, STK_RS11830, STK_RS14105, STK_RS08545, STK_RS08555, STK_RS08560, porB, STK_RS10000, asd, STK_RS08470